Sulfur cycle - Thermus parvatiensis
KEGG pathway tpar01320
Organism: Thermus parvatiensis (Prokaryotes > Bacteria > Deinococcota > Thermus)
Derived from the reference map by orthology, which does not show that the pathway is active here.
Class: Pathway map

[Reactions]
3'-Phosphoadenylyl sulfate => Sulfite. Thioredoxin + 3'-Phosphoadenylyl sulfate <=> Thioredoxin disulfide + Sulfite + Adenosine 3',5'-bisphosphate (R02021, EC 1.8.4.8). Catalysed by phosphoadenosine phosphosulfate reductase: AV541_07310.
Hydrogen sulfide => L-Cysteine. O-Acetyl-L-serine + Hydrogen sulfide <=> L-Cysteine + Acetate (R00897, EC 2.5.1.47). Catalysed by cysteine synthase: AV541_00720.
Links Hydrogen sulfide and Sulfur. Hydrogen sulfide + NAD+ <=> Sulfur + NADH + H+ (R10419, EC 1.8.1.18). Catalysed by CoA-dependent NAD(P)H sulfur oxidoreductase: AV541_01545.
Links Hydrogen sulfide and Sulfur. Hydrogen sulfide + NADP+ <=> Sulfur + NADPH + H+ (R10438, EC 1.8.1.18). Catalysed by CoA-dependent NAD(P)H sulfur oxidoreductase: AV541_01545.

[Other genes on the map]
AV541_07295: ferredoxin--nitrite reductase [K00392; EC 1.8.7.1]

[Modules complete in this genome]
Sulfur reduction, sulfur => sulfide (M00986)
